TETRAHYDROBIOPTERIN METABOLISM in an organism or community that the file does not name
Subsystem of OCT_reduced_model_CF_WT_P2_Bio143 (LewisLabUCSD/iCHO3K), a genome-scale metabolic model of an organism or community that the file does not name. It holds 9 reactions and 6 genes.

reaction | equation | compartment | EC | gene rule | PMID
6,7-dihydropteridine reductase | H+ + NADH + 6,7-dihydrobiopterin => NAD+ + tetrahydrobiopterin | cytosol | 1.5.1.34 | Qdpr | -
NADPH:6,7-dihydropteridine oxidoreductase Folate biosynthesis EC:1.5.1.34 | H+ + NADPH + 6,7-dihydrobiopterin <=> NADP+ + tetrahydrobiopterin | cytosol | - | Qdpr | -
GTP cyclohydrolase I | h2o + gtp c10h12n5o14p3 => H+ + formate + 2-amino-4-hydroxy-6-(erythro-1,2,3-trihydroxypropyl)dihydropteridine triphosphate | cytosol | 3.5.4.16 | Gch1 | -
6-pyruvoyltetrahydropterin synthase | 2-amino-4-hydroxy-6-(erythro-1,2,3-trihydroxypropyl)dihydropteridine triphosphate => inorganic triphosphate + 6-pyruvoyl-5,6,7,8-tetrahydropterin | cytosol | 4.2.3.12 | Pts | -
sepiapterin reductase | 2 H+ + 2 NADPH + 6-pyruvoyl-5,6,7,8-tetrahydropterin => 2 NADP+ + tetrahydrobiopterin | cytosol | 1.1.1.153 | Spr | -
2-Amino-4-hydroxy-6-(erythro-1,2,3-trihydroxypropyl) dihydropteridine triphosphate 7,8-8,9-dihydrolase Folate biosynthesis EC:3.5.4.16 | 4 H+ + h2o + 2-amino-4-hydroxy-6-(erythro-1,2,3-trihydroxypropyl)dihydropteridine triphosphate <=> 2,5-diamino-6-(5-triphosphoryl-3,4-trihydroxy-2-oxopentyl)- amino-4-oxopyrimidine | cytosol | 3.5.4.16 | Gch1 | -
2,5-diaminopyrimidine nucleoside triphosphate mutase EC:3.5.4.16 | 2,5-diaminopyrimidine nucleoside triphosphate <=> 2,5-diamino-6-(5-triphosphoryl-3,4-trihydroxy-2-oxopentyl)- amino-4-oxopyrimidine | cytosol | 3.5.4.16 | Gch1 | -
RE0830 | tetrahydrobiopterin-4a-carbinolamine <=> h2o + 7,8-dihydrobiopterin | cytosol | - | Pcbd1 or Pcbd2 | -
GTP 7,8-8,9-dihydrolase | 4 H+ + h2o + gtp c10h12n5o14p3 => formamidopyrimidine nucleoside triphosphate | cytosol | 3.5.4.16 | Gch1 | -